Microbial metabolism in diverse environments - Klebsiella pneumoniae subsp. pneumoniae KPNIH24 (part 1 of 3)
KEGG pathway kph01120
Organism: Klebsiella pneumoniae subsp. pneumoniae KPNIH24 (Prokaryotes > Bacteria > Enterobacteria > Klebsiella)
Genes are placed on KEGG's reference pathway by orthology. The organism may not use every step.
Class: Pathway map

Pentose phosphate pathway (Pentose phosphate cycle) (module M00004, complete in this genome):
(1) beta-D-Glucose 6-phosphate <=> D-Glucono-1,5-lactone 6-phosphate. beta-D-Glucose 6-phosphate + NADP+ <=> D-Glucono-1,5-lactone 6-phosphate + NADPH + H+ (R02736, EC 1.1.1.363, 1.1.1.49). Catalysed by glucose-6-phosphate 1-dehydrogenase: KPNIH24_11645. Alternatively: beta-D-Glucose 6-phosphate + NAD+ <=> D-Glucono-1,5-lactone 6-phosphate + NADH + H+ (R10907, EC 1.1.1.363). Catalysed by glucose-6-phosphate 1-dehydrogenase: KPNIH24_11645.
(2) D-Glucono-1,5-lactone 6-phosphate <=> 6-Phospho-D-gluconate. D-Glucono-1,5-lactone 6-phosphate + H2O <=> 6-Phospho-D-gluconate (R02035, EC 3.1.1.31). Catalysed by 6-phosphogluconolactonase: KPNIH24_02515, KPNIH24_20740.
(3) 6-Phospho-D-gluconate <=> D-Ribulose 5-phosphate. 6-Phospho-D-gluconate + NADP+ <=> D-Ribulose 5-phosphate + CO2 + NADPH + H+ (R01528, EC 1.1.1.44). Catalysed by 6-phosphogluconate dehydrogenase: KPNIH24_10835. Alternatively: 6-Phospho-D-gluconate + NAD+ <=> D-Ribulose 5-phosphate + CO2 + NADH + H+ (R10221, EC 1.1.1.343). Catalysed by 6-phosphogluconate dehydrogenase: KPNIH24_10835.
(4) D-Ribulose 5-phosphate <=> D-Xylulose 5-phosphate (R01529, EC 5.1.3.1). Catalysed by ribulose-phosphate 3-epimerase: KPNIH24_24470.
(5) From the product of step 3: D-Ribulose 5-phosphate <=> D-Ribose 5-phosphate. D-Ribose 5-phosphate <=> D-Ribulose 5-phosphate (R01056, EC 5.3.1.6). Catalysed by ribose 5-phosphate isomerase A: KPNIH24_06805.
(6) D-Ribose 5-phosphate + D-Xylulose 5-phosphate <=> Sedoheptulose 7-phosphate + D-Glyceraldehyde 3-phosphate. Sedoheptulose 7-phosphate + D-Glyceraldehyde 3-phosphate <=> D-Ribose 5-phosphate + D-Xylulose 5-phosphate (R01641, EC 2.2.1.1). Catalysed by transketolase: KPNIH24_06765, KPNIH24_09320, KPNIH24_20485, KPNIH24_20490, KPNIH24_21630, KPNIH24_21635.
(7) Sedoheptulose 7-phosphate + D-Glyceraldehyde 3-phosphate <=> D-Erythrose 4-phosphate + D-Fructose 6-phosphate (R08575, EC 2.2.1.2). Catalysed by transaldolase: KPNIH24_03670, KPNIH24_09325.
(8) D-Erythrose 4-phosphate + D-Xylulose 5-phosphate <=> D-Fructose 6-phosphate + D-Glyceraldehyde 3-phosphate. D-Fructose 6-phosphate + D-Glyceraldehyde 3-phosphate <=> D-Erythrose 4-phosphate + D-Xylulose 5-phosphate (R01067, EC 2.2.1.1). Catalysed by transketolase: KPNIH24_06765, KPNIH24_09320, KPNIH24_20485, KPNIH24_20490, KPNIH24_21630, KPNIH24_21635.
(9) D-Fructose 6-phosphate <=> alpha-D-Glucose 6-phosphate. alpha-D-Glucose 6-phosphate <=> D-Fructose 6-phosphate (R13199, EC 5.3.1.9). Catalysed by glucose-6-phosphate isomerase: pgi (KPNIH24_01350).
(10) alpha-D-Glucose 6-phosphate <=> beta-D-Glucose 6-phosphate (R02739, EC 5.1.3.15, 5.3.1.9). Catalysed by glucose-6-phosphate 1-epimerase: KPNIH24_18200; glucose-6-phosphate isomerase: pgi.

Phenylacetate degradation, phenylaxetate => acetyl-CoA/succinyl-CoA (module M00878, complete in this genome):
(1) Phenylacetic acid <=> Phenylacetyl-CoA. ATP + Phenylacetic acid + CoA <=> AMP + Diphosphate + Phenylacetyl-CoA (R02539, EC 6.2.1.30). Catalysed by phenylacetate-CoA ligase: KPNIH24_16320.
(2) Phenylacetyl-CoA <=> 2-(1,2-Epoxy-1,2-dihydrophenyl)acetyl-CoA. Phenylacetyl-CoA + Oxygen + NADPH + H+ <=> 2-(1,2-Epoxy-1,2-dihydrophenyl)acetyl-CoA + H2O + NADP+ (R09838, EC 1.14.13.149). Catalysed by ring-1,2-phenylacetyl-CoA epoxidase subunit PaaA: paaA (KPNIH24_16370); ring-1,2-phenylacetyl-CoA epoxidase subunit PaaB: paaB (KPNIH24_16365); ring-1,2-phenylacetyl-CoA epoxidase subunit PaaC: KPNIH24_16360; ring-1,2-phenylacetyl-CoA epoxidase subunit PaaD: KPNIH24_16355; ring-1,2-phenylacetyl-CoA epoxidase subunit PaaE: KPNIH24_16350.
(3) 2-(1,2-Epoxy-1,2-dihydrophenyl)acetyl-CoA <=> 2-Oxepin-2(3H)-ylideneacetyl-CoA (R09837, EC 5.3.3.18). Catalysed by 2-(1,2-epoxy-1,2-dihydrophenyl)acetyl-CoA isomerase: KPNIH24_16340.
(4) 2-Oxepin-2(3H)-ylideneacetyl-CoA <=> 3-Oxo-5,6-dehydrosuberyl-CoA semialdehyde. 2-Oxepin-2(3H)-ylideneacetyl-CoA + H2O <=> 3-Oxo-5,6-dehydrosuberyl-CoA semialdehyde (R09836, EC 3.3.2.12). Catalysed by oxepin-CoA hydrolase / 3-oxo-5,6-dehydrosuberyl-CoA semialdehyde dehydrogenase: KPNIH24_16375.
(5) 3-Oxo-5,6-dehydrosuberyl-CoA semialdehyde <=> 3-Oxo-5,6-dehydrosuberyl-CoA. 3-Oxo-5,6-dehydrosuberyl-CoA semialdehyde + NADP+ + H2O <=> 3-Oxo-5,6-dehydrosuberyl-CoA + NADPH + H+ (R09820, EC 1.2.1.91). Catalysed by oxepin-CoA hydrolase / 3-oxo-5,6-dehydrosuberyl-CoA semialdehyde dehydrogenase: KPNIH24_16375.
(6) 3-Oxo-5,6-dehydrosuberyl-CoA <=> 5-Carboxy-2-pentenoyl-CoA. 3-Oxo-5,6-dehydrosuberyl-CoA + CoA <=> 5-Carboxy-2-pentenoyl-CoA + Acetyl-CoA (R09839, EC 2.3.1.223). Catalysed by 3-oxo-5,6-didehydrosuberyl-CoA/3-oxoadipyl-CoA thiolase: KPNIH24_16325; 2-(1,2-epoxy-1,2-dihydrophenyl)acetyl-CoA isomerase: KPNIH24_16340.
(7) 5-Carboxy-2-pentenoyl-CoA <=> (3S)-3-Hydroxyadipyl-CoA. 5-Carboxy-2-pentenoyl-CoA + H2O <=> (3S)-3-Hydroxyadipyl-CoA (R06942, EC 4.2.1.17). Catalysed by enoyl-CoA hydratase: KPNIH24_16345; 3-hydroxyacyl-CoA dehydrogenase / enoyl-CoA hydratase / 3-hydroxybutyryl-CoA epimerase: fadJ (KPNIH24_09710); 3-hydroxyacyl-CoA dehydrogenase / enoyl-CoA hydratase / 3-hydroxybutyryl-CoA epimerase / enoyl-CoA isomerase: fadB (KPNIH24_00990).
(8) (3S)-3-Hydroxyadipyl-CoA <=> 3-Oxoadipyl-CoA. (3S)-3-Hydroxyadipyl-CoA + NAD+ <=> 3-Oxoadipyl-CoA + NADH + H+ (R06941, EC 1.1.1.157, 1.1.1.35). Catalysed by 3-hydroxybutyryl-CoA dehydrogenase: KPNIH24_13265, KPNIH24_16335; 3-hydroxyacyl-CoA dehydrogenase / enoyl-CoA hydratase / 3-hydroxybutyryl-CoA epimerase: fadJ; 3-hydroxyacyl-CoA dehydrogenase / enoyl-CoA hydratase / 3-hydroxybutyryl-CoA epimerase / enoyl-CoA isomerase: fadB.
(9) 3-Oxoadipyl-CoA <=> Succinyl-CoA. Succinyl-CoA + Acetyl-CoA <=> CoA + 3-Oxoadipyl-CoA (R00829, EC 2.3.1.16, 2.3.1.174). Catalysed by acetyl-CoA acyltransferase: fadA (KPNIH24_00985), fadI (KPNIH24_09705); 3-oxo-5,6-didehydrosuberyl-CoA/3-oxoadipyl-CoA thiolase: KPNIH24_16325; 3-oxoadipyl-CoA thiolase: KPNIH24_16000.

Benzoate degradation, benzoate => catechol / methylbenzoate => methylcatechol (module M00551, complete in this genome):
(1) Benzoate <=> (1R,6S)-1,6-Dihydroxycyclohexa-2,4-diene-1-carboxylate. Benzoate + NADH + H+ + Oxygen <=> (1R,6S)-1,6-Dihydroxycyclohexa-2,4-diene-1-carboxylate + NAD+ (R05621, EC 1.14.12.10). Catalysed by benzoate/toluate 1,2-dioxygenase subunit alpha: KPNIH24_14195; benzoate/toluate 1,2-dioxygenase subunit beta: KPNIH24_14200; benzoate/toluate 1,2-dioxygenase reductase component: KPNIH24_14205.
(2) (1R,6S)-1,6-Dihydroxycyclohexa-2,4-diene-1-carboxylate <=> Catechol. (1R,6S)-1,6-Dihydroxycyclohexa-2,4-diene-1-carboxylate + NAD+ <=> Catechol + NADH + CO2 + H+ (R00813, EC 1.3.1.25). Catalysed by dihydroxycyclohexadiene carboxylate dehydrogenase: benD (KPNIH24_14210).
(3) New starting compound: Toluate <=> cis-1,2-Dihydroxy-4-methylcyclohexa-3,5-diene-1-carboxylate. Toluate + Oxygen + NADH + H+ <=> cis-1,2-Dihydroxy-4-methylcyclohexa-3,5-diene-1-carboxylate + NAD+ (R05290, EC 1.14.12.-). Catalysed by benzoate/toluate 1,2-dioxygenase subunit alpha: KPNIH24_14195; benzoate/toluate 1,2-dioxygenase subunit beta: KPNIH24_14200; benzoate/toluate 1,2-dioxygenase reductase component: KPNIH24_14205.
(4) cis-1,2-Dihydroxy-4-methylcyclohexa-3,5-diene-1-carboxylate <=> 4-Methylcatechol. cis-1,2-Dihydroxy-4-methylcyclohexa-3,5-diene-1-carboxylate + NAD+ <=> 4-Methylcatechol + CO2 + NADH + H+ (R05292, EC 1.3.1.67). Catalysed by dihydroxycyclohexadiene carboxylate dehydrogenase: benD.
(5) New starting compound: o-Toluate <=> 1,2-Dihydroxy-6-methylcyclohexa-3,5-dienecarboxylate. o-Toluate + Oxygen + NADH + H+ <=> 1,2-Dihydroxy-6-methylcyclohexa-3,5-dienecarboxylate + NAD+ (R05428, EC 1.14.12.-). Catalysed by benzoate/toluate 1,2-dioxygenase subunit alpha: KPNIH24_14195; benzoate/toluate 1,2-dioxygenase subunit beta: KPNIH24_14200; benzoate/toluate 1,2-dioxygenase reductase component: KPNIH24_14205.
(6) 1,2-Dihydroxy-6-methylcyclohexa-3,5-dienecarboxylate <=> 2,3-Dihydroxytoluene. 1,2-Dihydroxy-6-methylcyclohexa-3,5-dienecarboxylate + NAD+ <=> 2,3-Dihydroxytoluene + NADH + CO2 + H+ (R05314, EC 1.3.1.68). Catalysed by dihydroxycyclohexadiene carboxylate dehydrogenase: benD.
(7) New starting compound: m-Methylbenzoate <=> 1,6-Dihydroxy-5-methylcyclohexa-2,4-dienecarboxylate. m-Methylbenzoate + NADH + Oxygen + H+ <=> 1,6-Dihydroxy-5-methylcyclohexa-2,4-dienecarboxylate + NAD+ (R05665, EC 1.14.12.-). Catalysed by benzoate/toluate 1,2-dioxygenase subunit alpha: KPNIH24_14195; benzoate/toluate 1,2-dioxygenase subunit beta: KPNIH24_14200; benzoate/toluate 1,2-dioxygenase reductase component: KPNIH24_14205.
(8) 1,6-Dihydroxy-5-methylcyclohexa-2,4-dienecarboxylate <=> 2,3-Dihydroxytoluene. 1,6-Dihydroxy-5-methylcyclohexa-2,4-dienecarboxylate + NAD+ <=> 2,3-Dihydroxytoluene + CO2 + NADH + H+ (R05309, EC 1.3.1.-). Catalysed by dihydroxycyclohexadiene carboxylate dehydrogenase: benD.

Trans-cinnamate degradation, trans-cinnamate => acetyl-CoA (module M00545, complete in this genome):
(1) trans-Cinnamate <=> cis-3-(3-Carboxyethenyl)-3,5-cyclohexadiene-1,2-diol. trans-Cinnamate + Oxygen + NADH + H+ <=> cis-3-(3-Carboxyethenyl)-3,5-cyclohexadiene-1,2-diol + NAD+ (R06783, EC 1.14.12.19). Catalysed by 3-phenylpropionate/trans-cinnamate dioxygenase ferredoxin reductase component: KPNIH24_06715.
(2) cis-3-(3-Carboxyethenyl)-3,5-cyclohexadiene-1,2-diol <=> trans-2,3-Dihydroxycinnamate. Reaction R06785. No gene is listed for this step.
(3) From the substrate of step 1: trans-Cinnamate => trans-3-Hydroxycinnamate. Reaction R06781. No gene is listed for this step.
(4) trans-3-Hydroxycinnamate <=> trans-2,3-Dihydroxycinnamate. trans-3-Hydroxycinnamate + Oxygen + NADH + H+ <=> trans-2,3-Dihydroxycinnamate + H2O + NAD+ (R06787, EC 1.14.13.127). Catalysed by 3-(3-hydroxy-phenyl)propionate hydroxylase: mhpA (KPNIH24_12930).
(5) trans-2,3-Dihydroxycinnamate <=> 2-Hydroxy-6-ketononatrienedioate. trans-2,3-Dihydroxycinnamate + Oxygen <=> 2-Hydroxy-6-ketononatrienedioate (R06788, EC 1.13.11.16). Catalysed by 2,3-dihydroxyphenylpropionate 1,2-dioxygenase: mhpB (KPNIH24_12935).
(6) 2-Hydroxy-6-ketononatrienedioate <=> 2-Hydroxy-2,4-pentadienoate. 2-Hydroxy-6-ketononatrienedioate + H2O <=> 2-Hydroxy-2,4-pentadienoate + Fumarate (R06789, EC 3.7.1.14). Catalysed by 2-hydroxy-6-oxonona-2,4-dienedioate hydrolase: KPNIH24_12940.
(7) 2-Hydroxy-2,4-pentadienoate <=> 4-Hydroxy-2-oxopentanoate. 2-Hydroxy-2,4-pentadienoate + H2O <=> 4-Hydroxy-2-oxopentanoate (R02601, EC 4.2.1.80). Catalysed by 2-keto-4-pentenoate hydratase: KPNIH24_12945.
(8) 4-Hydroxy-2-oxopentanoate <=> Acetaldehyde. Acetaldehyde + Pyruvate <=> 4-Hydroxy-2-oxopentanoate (R00750, EC 4.1.3.39). Catalysed by 4-hydroxy 2-oxovalerate aldolase: KPNIH24_12955.
(9) Acetaldehyde <=> Acetyl-CoA. Acetaldehyde + CoA + NAD+ <=> Acetyl-CoA + NADH + H+ (R00228, EC 1.2.1.10). Catalysed by aldehyde dehydrogenase: KPNIH24_09370; acetaldehyde dehydrogenase / alcohol dehydrogenase: KPNIH24_12525; acetaldehyde dehydrogenase: KPNIH24_12950.

Lysine degradation, bacteria, L-lysine => succinate (module M00956, complete in this genome):
(1) L-Lysine <=> Cadaverine. L-Lysine <=> Cadaverine + CO2 (R00462, EC 4.1.1.18). Catalysed by lysine decarboxylase: KPNIH24_04670, KPNIH24_22225.
(2) Cadaverine <=> 5-Aminopentanal. Cadaverine + 2-Oxoglutarate <=> 5-Aminopentanal + L-Glutamate (R12214, EC 2.6.1.82). Catalysed by putrescine aminotransferase: KPNIH24_05725.
(3) 5-Aminopentanal <=> 5-Aminopentanoate. 5-Aminopentanal + NAD+ + H2O <=> 5-Aminopentanoate + NADH + H+ (R12215, EC 1.2.1.19). Catalysed by aminobutyraldehyde dehydrogenase: KPNIH24_13925.
(4) 5-Aminopentanoate <=> 5-Oxopentanoate. 5-Aminopentanoate + 2-Oxoglutarate <=> 5-Oxopentanoate + L-Glutamate (R02274, EC 2.6.1.48). Catalysed by 4-aminobutyrate aminotransferase / (S)-3-amino-2-methylpropionate transaminase / 5-aminovalerate transaminase: KPNIH24_23880.
(5) 5-Oxopentanoate <=> Glutarate. 5-Oxopentanoate + NAD+ + H2O <=> Glutarate + NADH + H+ (R02401, EC 1.2.1.20). Catalysed by succinate-semialdehyde dehydrogenase / glutarate-semialdehyde dehydrogenase: KPNIH24_03185, gabD (KPNIH24_19075), gabD (KPNIH24_23875).
(6) Glutarate + 2-Oxoglutarate <=> (S)-2-Hydroxyglutarate + Succinate. Glutarate + 2-Oxoglutarate + Oxygen <=> (S)-2-Hydroxyglutarate + Succinate + CO2 (R12216, EC 1.14.11.64). Catalysed by glutarate dioxygenase: KPNIH24_23865.
(7) (S)-2-Hydroxyglutarate <=> 2-Oxoglutarate. (S)-2-Hydroxyglutarate + Quinone <=> 2-Oxoglutarate + Hydroquinone (R12217, EC 1.1.5.13). Catalysed by (S)-2-hydroxyglutarate dehydrogenase: KPNIH24_23870.

Homoprotocatechuate degradation, homoprotocatechuate => 2-oxohept-3-enedioate (module M00533, complete in this genome):
(1) 3,4-Dihydroxyphenylacetate <=> 2-Hydroxy-5-carboxymethylmuconate semialdehyde. 3,4-Dihydroxyphenylacetate + Oxygen <=> 2-Hydroxy-5-carboxymethylmuconate semialdehyde (R03303, EC 1.13.11.15). Catalysed by 3,4-dihydroxyphenylacetate 2,3-dioxygenase: KPNIH24_03255.
(2) 2-Hydroxy-5-carboxymethylmuconate semialdehyde <=> 5-Carboxymethyl-2-hydroxymuconate. 2-Hydroxy-5-carboxymethylmuconate semialdehyde + NAD+ + H2O <=> 5-Carboxymethyl-2-hydroxymuconate + NADH + H+ (R04418, EC 1.2.1.60). Catalysed by 5-carboxymethyl-2-hydroxymuconic-semialdehyde dehydrogenase: KPNIH24_03260.
(3) 5-Carboxymethyl-2-hydroxymuconate <=> 5-Carboxy-2-oxohept-3-enedioate (R04379, EC 5.3.3.10). Catalysed by 5-carboxymethyl-2-hydroxymuconate isomerase: KPNIH24_03250.
(4) 5-Carboxy-2-oxohept-3-enedioate <=> 2-Hydroxyhepta-2,4-dienedioate. 5-Carboxy-2-oxohept-3-enedioate <=> 2-Hydroxyhepta-2,4-dienedioate + CO2 (R04380, EC 4.1.1.68). Catalysed by 5-oxopent-3-ene-1,2,5-tricarboxylate decarboxylase / 2-hydroxyhepta-2,4-diene-1,7-dioate isomerase: KPNIH24_03265, KPNIH24_03270.
(5) 2-Hydroxyhepta-2,4-dienedioate <=> 2-Oxohept-3-enedioate. 2-Oxohept-3-enedioate <=> 2-Hydroxyhepta-2,4-dienedioate (R04134, EC 5.3.3.-). Catalysed by 5-oxopent-3-ene-1,2,5-tricarboxylate decarboxylase / 2-hydroxyhepta-2,4-diene-1,7-dioate isomerase: KPNIH24_03265, KPNIH24_03270.

Ascorbate degradation, ascorbate => D-xylulose-5P (module M00550, complete in this genome):
(1) Ascorbate <=> L-Ascorbate 6-phosphate. Protein N(pi)-phospho-L-histidine + Ascorbate <=> Protein histidine + L-Ascorbate 6-phosphate (R07671, EC 2.7.1.194). Catalysed by ascorbate PTS system EIIA or EIIAB component: KPNIH24_00260, KPNIH24_02265, cmtB (KPNIH24_14850), KPNIH24_23335; ascorbate PTS system EIIB component: KPNIH24_00240, KPNIH24_02260, KPNIH24_14855, KPNIH24_23340; ascorbate PTS system EIIC component: KPNIH24_00245, KPNIH24_02255, KPNIH24_14860, KPNIH24_23345.
(2) L-Ascorbate 6-phosphate <=> 3-Dehydro-L-gulonate 6-phosphate. L-Ascorbate 6-phosphate + H2O <=> 3-Dehydro-L-gulonate 6-phosphate (R07677, EC 3.1.1.-). Catalysed by L-ascorbate 6-phosphate lactonase: KPNIH24_02245.
(3) 3-Dehydro-L-gulonate 6-phosphate <=> L-Xylulose 5-phosphate. 3-Dehydro-L-gulonate 6-phosphate + H+ <=> L-Xylulose 5-phosphate + CO2 (R07125, EC 4.1.1.85). Catalysed by 3-dehydro-L-gulonate-6-phosphate decarboxylase: ulaD (KPNIH24_02270).
(4) L-Xylulose 5-phosphate <=> L-Ribulose 5-phosphate. L-Ribulose 5-phosphate <=> L-Xylulose 5-phosphate (R03244, EC 5.1.3.22). Catalysed by L-ribulose-5-phosphate 3-epimerase: KPNIH24_02275.
(5) L-Ribulose 5-phosphate <=> D-Xylulose 5-phosphate (R05850, EC 5.1.3.4). Catalysed by L-ribulose-5-phosphate 4-epimerase: araD (KPNIH24_02280), araD (KPNIH24_03940).

Galacturonate degradation, bacteria, galacturonate => pyruvate + glyceraldehyde-3P (module M00631, complete in this genome):
(1) D-Galacturonate <=> D-Tagaturonate (R01983, EC 5.3.1.12). Catalysed by glucuronate isomerase: KPNIH24_05630.
(2) D-Tagaturonate <=> D-Altronate. D-Altronate + NAD+ <=> D-Tagaturonate + NADH + H+ (R02555, EC 1.1.1.58). Catalysed by tagaturonate reductase: KPNIH24_03355, KPNIH24_15435.
(3) D-Altronate <=> 2-Dehydro-3-deoxy-D-gluconate. D-Altronate <=> 2-Dehydro-3-deoxy-D-gluconate + H2O (R01540, EC 4.2.1.7). Catalysed by altronate hydrolase: KPNIH24_05635.
(4) 2-Dehydro-3-deoxy-D-gluconate <=> 2-Dehydro-3-deoxy-6-phospho-D-gluconate. ATP + 2-Dehydro-3-deoxy-D-gluconate <=> ADP + 2-Dehydro-3-deoxy-6-phospho-D-gluconate (R01541, EC 2.7.1.45). Catalysed by 2-dehydro-3-deoxygluconokinase: KPNIH24_25075, KPNIH24_25270.
(5) 2-Dehydro-3-deoxy-6-phospho-D-gluconate <=> Pyruvate + D-Glyceraldehyde 3-phosphate. 2-Dehydro-3-deoxy-6-phospho-D-gluconate <=> D-Glyceraldehyde 3-phosphate + Pyruvate (R05605, EC 4.1.2.14). Catalysed by 2-dehydro-3-deoxyphosphogluconate aldolase / (4S)-4-hydroxy-2-oxoglutarate aldolase: KPNIH24_11655.

Assimilatory sulfate reduction, sulfate => H2S (module M00176, complete in this genome):
(1) Sulfate <=> Adenylyl sulfate. ATP + Sulfate <=> Diphosphate + Adenylyl sulfate (R00529, EC 2.7.7.4). Catalysed by sulfate adenylyltransferase subunit 1: cysN (KPNIH24_07850); sulfate adenylyltransferase subunit 2: KPNIH24_07845.
(2) Adenylyl sulfate <=> 3'-Phosphoadenylyl sulfate. ATP + Adenylyl sulfate <=> ADP + 3'-Phosphoadenylyl sulfate (R00509, EC 2.7.1.25). Catalysed by adenylylsulfate kinase: KPNIH24_07855.
(3) 3'-Phosphoadenylyl sulfate <=> Sulfite. Thioredoxin + 3'-Phosphoadenylyl sulfate <=> Thioredoxin disulfide + Sulfite + Adenosine 3',5'-bisphosphate (R02021, EC 1.8.4.8). Catalysed by phosphoadenosine phosphosulfate reductase: KPNIH24_07830.
(4) Sulfite <=> Hydrogen sulfide. Hydrogen sulfide + 3 NADP+ + 3 H2O <=> Sulfite + 3 NADPH + 3 H+ (R00858, EC 1.8.1.2). Catalysed by sulfite reductase (NADPH) flavoprotein alpha-component: cysJ (KPNIH24_07820); sulfite reductase (NADPH) hemoprotein beta-component: KPNIH24_07825.

Catechol ortho-cleavage, catechol => 3-oxoadipate (module M00568, complete in this genome):
(1) Catechol <=> cis,cis-Muconate. Catechol + Oxygen <=> cis,cis-Muconate (R00817, EC 1.13.11.1). Catalysed by catechol 1,2-dioxygenase: KPNIH24_14190.
(2) cis,cis-Muconate <=> (S)-5-Oxo-2,5-dihydrofuran-2-acetate (R06989, EC 5.5.1.1). Catalysed by muconate cycloisomerase: KPNIH24_14180.
(3) (S)-5-Oxo-2,5-dihydrofuran-2-acetate <=> 2-Oxo-2,3-dihydrofuran-5-acetate (R06990, EC 5.3.3.4). Catalysed by muconolactone D-isomerase: KPNIH24_14185.
(4) 2-Oxo-2,3-dihydrofuran-5-acetate <=> 3-Oxoadipate. 2-Oxo-2,3-dihydrofuran-5-acetate + H2O <=> 3-Oxoadipate (R02991, EC 3.1.1.24). Catalysed by 3-oxoadipate enol-lactonase: KPNIH24_15990.

Assimilatory nitrate reduction, nitrate => ammonia (module M00531, complete in this genome):
(1) Nitrate <=> Nitrite. Nitrite + Acceptor + H2O <=> Nitrate + Reduced acceptor (R00798, EC 1.7.99.-). Catalysed by nitrate reductase / nitrite oxidoreductase, alpha subunit: narZ (KPNIH24_12450), narZ (KPNIH24_14155); nitrate reductase / nitrite oxidoreductase, beta subunit: narH (KPNIH24_12455), narH (KPNIH24_14150); assimilatory nitrate reductase catalytic subunit: KPNIH24_12425; nitrate reductase gamma subunit: narI (KPNIH24_12465), narI (KPNIH24_14140).
(2) Nitrite <=> Ammonia. Ammonia + 3 NAD+ + 2 H2O <=> Nitrite + 3 NADH + 3 H+ (R00787, EC 1.7.1.15, 1.7.1.4). Catalysed by nitrite reductase [NAD(P)H]: KPNIH24_12420; nitrite reductase (NADH) large subunit: KPNIH24_24445; nitrite reductase (NADH) small subunit: nirD (KPNIH24_24450). Alternatively: Ammonia + 3 NADP+ + 2 H2O <=> Nitrite + 3 NADPH + 3 H+ (R00789, EC 1.7.1.4). Catalysed by nitrite reductase [NAD(P)H]: KPNIH24_12420.

Phosphate acetyltransferase-acetate kinase pathway, acetyl-CoA => acetate (module M00579, complete in this genome):
(1) Acetyl-CoA <=> Acetyl phosphate. Acetyl-CoA + Orthophosphate <=> CoA + Acetyl phosphate (R00230, EC 2.3.1.8). Catalysed by phosphate acetyltransferase: KPNIH24_09885.
(2) Acetyl phosphate <=> Acetate. ATP + Acetate <=> ADP + Acetyl phosphate (R00315, EC 2.7.2.1). Catalysed by acetate kinase: KPNIH24_09890.

CAM (Crassulacean acid metabolism), dark (module M00168, complete in this genome):
(1) Phosphoenolpyruvate + CO2 <=> Oxaloacetate. Orthophosphate + Oxaloacetate <=> H2O + Phosphoenolpyruvate + CO2 (R00345, EC 4.1.1.31). Catalysed by phosphoenolpyruvate carboxylase: KPNIH24_00500.
(2) Oxaloacetate <=> (S)-Malate. (S)-Malate + NAD+ <=> Oxaloacetate + NADH + H+ (R00342, EC 1.1.1.37). Catalysed by malate dehydrogenase: KPNIH24_05040.

Reductive citrate cycle (Arnon-Buchanan cycle) (module M00173, partly present):
(1) Acetyl-CoA <=> Pyruvate. 2 Reduced ferredoxin + Acetyl-CoA + CO2 + 2 H+ <=> 2 Oxidized ferredoxin + Pyruvate + CoA (R01196, EC 1.2.7.1). Catalysed by pyruvate-ferredoxin/flavodoxin oxidoreductase: KPNIH24_16440. Alternatively: Pyruvate + CoA + Oxidized flavodoxin <=> Acetyl-CoA + CO2 + Reduced flavodoxin (R10866, EC 1.2.8.1). Catalysed by pyruvate-ferredoxin/flavodoxin oxidoreductase: KPNIH24_16440.
(2) Pyruvate <=> Phosphoenolpyruvate. ATP + Pyruvate + H2O <=> AMP + Phosphoenolpyruvate + Orthophosphate (R00199, EC 2.7.9.2). Catalysed by pyruvate, water dikinase: KPNIH24_12725.
(3) Phosphoenolpyruvate <=> Oxaloacetate. Reaction R00345 (KPNIH24_00500), as in step 1 of module M00168.
(4) Oxaloacetate <=> (S)-Malate. Reaction R00342 (KPNIH24_05040), as in step 2 of module M00168.
(5) (S)-Malate <=> Fumarate. (S)-Malate <=> Fumarate + H2O (R01082, EC 4.2.1.2). Catalysed by fumarate hydratase D: KPNIH24_12880; fumarate hydratase, class I: KPNIH24_15975, KPNIH24_16125; fumarate hydratase, class II: fumC (KPNIH24_16120).
(6) Fumarate <=> Succinate. Quinone + Succinate <=> Hydroquinone + Fumarate (R02164, EC 1.3.5.1). Catalysed by succinate dehydrogenase flavoprotein subunit: sdhA (KPNIH24_20955); succinate dehydrogenase iron-sulfur subunit: sdhB (KPNIH24_20950); succinate dehydrogenase cytochrome b subunit: sdhC (KPNIH24_20965); succinate dehydrogenase membrane anchor subunit: sdhD (KPNIH24_20960); succinate dehydrogenase flavoprotein subunit: KPNIH24_02085; succinate dehydrogenase iron-sulfur subunit: KPNIH24_02080; succinate dehydrogenase subunit C: KPNIH24_02075; succinate dehydrogenase subunit D: KPNIH24_02070.
(7) Succinate <=> Succinyl-CoA. ATP + Succinate + CoA <=> ADP + Orthophosphate + Succinyl-CoA (R00405, EC 6.2.1.5). Catalysed by succinyl-CoA synthetase alpha subunit: KPNIH24_20930; succinyl-CoA synthetase beta subunit: sucC (KPNIH24_20935).
(8) Succinyl-CoA <=> 2-Oxoglutarate. Reaction R01197. No gene is listed for this step.
(9) 2-Oxoglutarate <=> Isocitrate. Isocitrate + NADP+ <=> 2-Oxoglutarate + CO2 + NADPH + H+ (R00267, EC 1.1.1.42). Catalysed by isocitrate dehydrogenase: KPNIH24_18460.
(10) Isocitrate <=> cis-Aconitate. Isocitrate <=> cis-Aconitate + H2O (R01900, EC 4.2.1.3). Catalysed by aconitate hydratase: KPNIH24_17740; aconitate hydratase 2 / 2-methylisocitrate dehydratase: KPNIH24_04260.
(11) cis-Aconitate <=> Citrate. Citrate <=> cis-Aconitate + H2O (R01325, EC 4.2.1.3). Catalysed by aconitate hydratase: KPNIH24_17740; aconitate hydratase 2 / 2-methylisocitrate dehydratase: KPNIH24_04260.
(12) Citrate <=> (3S)-Citryl-CoA. Reaction R01322. No gene is listed for this step.
(13) (3S)-Citryl-CoA <=> Oxaloacetate + Acetyl-CoA. Reaction R00354. No gene is listed for this step.

Reductive pentose phosphate cycle (Calvin cycle) (module M00165, partly present):
(1) CO2 + D-Ribulose 1,5-bisphosphate <=> 3-Phospho-D-glycerate. Reaction R00024. No gene is listed for this step.
(2) 3-Phospho-D-glycerate <=> 3-Phospho-D-glyceroyl phosphate. ATP + 3-Phospho-D-glycerate <=> ADP + 3-Phospho-D-glyceroyl phosphate (R01512, EC 2.7.2.3). Catalysed by phosphoglycerate kinase: KPNIH24_06775.
(3) 3-Phospho-D-glyceroyl phosphate <=> D-Glyceraldehyde 3-phosphate. D-Glyceraldehyde 3-phosphate + Orthophosphate + NAD+ <=> 3-Phospho-D-glyceroyl phosphate + NADH + H+ (R01061, EC 1.2.1.12). Catalysed by glyceraldehyde 3-phosphate dehydrogenase (phosphorylating): KPNIH24_15050, KPNIH24_16195, KPNIH24_18195.
(4) D-Glyceraldehyde 3-phosphate <=> Glycerone phosphate (R01015, EC 5.3.1.1). Catalysed by triosephosphate isomerase (TIM): KPNIH24_25740.
(5) D-Glyceraldehyde 3-phosphate + Glycerone phosphate <=> D-Fructose 1,6-bisphosphate. D-Fructose 1,6-bisphosphate <=> Glycerone phosphate + D-Glyceraldehyde 3-phosphate (R01068, EC 4.1.2.13). Catalysed by fructose-bisphosphate aldolase, class II: KPNIH24_00250, KPNIH24_06780, KPNIH24_23355; fructose-bisphosphate aldolase, class I: KPNIH24_10575.
(6) D-Fructose 1,6-bisphosphate <=> D-Fructose 6-phosphate. D-Fructose 1,6-bisphosphate + H2O <=> D-Fructose 6-phosphate + Orthophosphate (R00762, EC 3.1.3.11). Catalysed by fructose-1,6-bisphosphatase II: KPNIH24_25720; fructose-1,6-bisphosphatase I: KPNIH24_02440.
(7) D-Fructose 6-phosphate + D-Glyceraldehyde 3-phosphate <=> D-Erythrose 4-phosphate + D-Xylulose 5-phosphate. Reaction R01067 (KPNIH24_06765, KPNIH24_09320, KPNIH24_20485, KPNIH24_20490, KPNIH24_21630, KPNIH24_21635), as in step 8 of module M00004.
(8) D-Erythrose 4-phosphate + Glycerone phosphate <=> Sedoheptulose 1,7-bisphosphate. Sedoheptulose 1,7-bisphosphate <=> Glycerone phosphate + D-Erythrose 4-phosphate (R01829, EC 4.1.2.13). Catalysed by fructose-bisphosphate aldolase, class II: KPNIH24_00250, KPNIH24_06780, KPNIH24_23355; fructose-bisphosphate aldolase, class I: KPNIH24_10575.
(9) From the product of step 7: D-Erythrose 4-phosphate + D-Fructose 6-phosphate <=> Sedoheptulose 7-phosphate + D-Glyceraldehyde 3-phosphate. Reaction R08575 (KPNIH24_03670, KPNIH24_09325), as in step 7 of module M00004.
(10) From the product of step 8: Sedoheptulose 1,7-bisphosphate <=> Sedoheptulose 7-phosphate. Reaction R01845. No gene is listed for this step.
(11) Sedoheptulose 7-phosphate + D-Glyceraldehyde 3-phosphate <=> D-Ribose 5-phosphate + D-Xylulose 5-phosphate. Reaction R01641 (KPNIH24_06765, KPNIH24_09320, KPNIH24_20485, KPNIH24_20490, KPNIH24_21630, KPNIH24_21635), as in step 6 of module M00004.
(12) D-Ribose 5-phosphate <=> D-Ribulose 5-phosphate. Reaction R01056 (KPNIH24_06805), as in step 5 of module M00004.
(13) From the product of step 11: D-Xylulose 5-phosphate <=> D-Ribulose 5-phosphate. Reaction R01529 (KPNIH24_24470), as in step 4 of module M00004.
(14) D-Ribulose 5-phosphate <=> D-Ribulose 1,5-bisphosphate. Reaction R01523. No gene is listed for this step.

Lysine degradation, bacteria, L-lysine => glutarate => succinate/acetyl-CoA (module M00957, partly present):
(1) L-Lysine <=> 5-Aminopentanamide. Reaction R00449. No gene is listed for this step.
(2) 5-Aminopentanamide <=> 5-Aminopentanoate. Reaction R02273. No gene is listed for this step.
(3) 5-Aminopentanoate <=> 5-Oxopentanoate. Reaction R02274 (KPNIH24_23880), as in step 4 of module M00956.
(4) 5-Oxopentanoate <=> Glutarate. Reaction R02401 (KPNIH24_03185, gabD), as in step 5 of module M00956.
(5) Glutarate + 2-Oxoglutarate <=> (S)-2-Hydroxyglutarate + Succinate. Reaction R12216 (KPNIH24_23865), as in step 6 of module M00956.
(6) (S)-2-Hydroxyglutarate <=> 2-Oxoglutarate. Reaction R12217 (KPNIH24_23870), as in step 7 of module M00956.
(7) From the product of step 4: Glutarate <=> Glutaryl-CoA. Reaction R13035. No gene is listed for this step.
(8) Glutaryl-CoA <=> Crotonoyl-CoA. Reaction R02488. No gene is listed for this step.
(9) Crotonoyl-CoA <=> (S)-3-Hydroxybutanoyl-CoA. (S)-3-Hydroxybutanoyl-CoA <=> Crotonoyl-CoA + H2O (R03026, EC 4.2.1.17). Catalysed by enoyl-CoA hydratase: KPNIH24_16345; 3-hydroxyacyl-CoA dehydrogenase / enoyl-CoA hydratase / 3-hydroxybutyryl-CoA epimerase: fadJ; 3-hydroxyacyl-CoA dehydrogenase / enoyl-CoA hydratase / 3-hydroxybutyryl-CoA epimerase / enoyl-CoA isomerase: fadB.
(10) (S)-3-Hydroxybutanoyl-CoA <=> Acetoacetyl-CoA. (S)-3-Hydroxybutanoyl-CoA + NAD+ <=> Acetoacetyl-CoA + NADH + H+ (R01975, EC 1.1.1.35). Catalysed by 3-hydroxyacyl-CoA dehydrogenase / enoyl-CoA hydratase / 3-hydroxybutyryl-CoA epimerase: fadJ; 3-hydroxyacyl-CoA dehydrogenase / enoyl-CoA hydratase / 3-hydroxybutyryl-CoA epimerase / enoyl-CoA isomerase: fadB.
(11) Acetoacetyl-CoA <=> Acetyl-CoA. 2 Acetyl-CoA <=> CoA + Acetoacetyl-CoA (R00238, EC 2.3.1.16, 2.3.1.9). Catalysed by acetyl-CoA C-acetyltransferase: KPNIH24_13270, KPNIH24_15135; acetyl-CoA acyltransferase: fadA, fadI.

Formaldehyde assimilation, serine pathway (module M00346, partly present):
(1) Glycine <=> L-Serine. 5,10-Methylenetetrahydrofolate + Glycine + H2O <=> Tetrahydrofolate + L-Serine (R00945, EC 2.1.2.1). Catalysed by glycine hydroxymethyltransferase: KPNIH24_08945.
(2) L-Serine <=> Hydroxypyruvate. Reaction R00588. No gene is listed for this step.
(3) Hydroxypyruvate <=> D-Glycerate. D-Glycerate + NAD+ <=> Hydroxypyruvate + NADH + H+ (R01388, EC 1.1.1.81). Catalysed by glyoxylate/hydroxypyruvate/2-ketogluconate reductase: KPNIH24_25280; glyoxylate/hydroxypyruvate reductase: KPNIH24_08530, ghrA (KPNIH24_18860).
(4) D-Glycerate <=> 2-Phospho-D-glycerate. D-Glycerate + ATP <=> 2-Phospho-D-glycerate + ADP (R08572, EC 2.7.1.165). Catalysed by glycerate 2-kinase: KPNIH24_05540, KPNIH24_07770, KPNIH24_15155; glycerate 2-kinase: KPNIH24_17840.
(5) 2-Phospho-D-glycerate <=> Phosphoenolpyruvate. 2-Phospho-D-glycerate <=> Phosphoenolpyruvate + H2O (R00658, EC 4.2.1.11). Catalysed by enolase 1/2/3: eno (KPNIH24_07800).
(6) Phosphoenolpyruvate <=> Oxaloacetate. Reaction R00345 (KPNIH24_00500), as in step 1 of module M00168.
(7) Oxaloacetate <=> (S)-Malate. Reaction R00342 (KPNIH24_05040), as in step 2 of module M00168.
